# 2-Oxocarboxylic acid metabolism - Candidatus Carsonella ruddii CE
KEGG pathway cru01210
Organism: Candidatus Carsonella ruddii CE (Prokaryotes > Bacteria > other Gammaproteobacteria > Carsonella)
Projected from a reference pathway through KEGG orthologs, so not all of it need apply to this organism.
Class: Pathway map

Leucine biosynthesis, 2-oxoisovalerate => 2-oxoisocaproate (module M00432, complete in this genome)
1. 3-Methyl-2-oxobutanoic acid + Acetyl-CoA => alpha-Isopropylmalate. alpha-Isopropylmalate + CoA <=> Acetyl-CoA + 3-Methyl-2-oxobutanoic acid + H2O (R01213, EC 2.3.3.13). Catalysed by 2-isopropylmalate synthase: leuA (A33U_0104).
2. alpha-Isopropylmalate => (2R,3S)-3-Isopropylmalate. alpha-Isopropylmalate <=> 2-Isopropylmaleate + H2O (R03968, EC 4.2.1.33). Catalysed by 3-isopropylmalate/(R)-2-methylmalate dehydratase large subunit: leuC (A33U_0106); 3-isopropylmalate/(R)-2-methylmalate dehydratase small subunit: leuD (A33U_0107). Then: (2R,3S)-3-Isopropylmalate <=> 2-Isopropylmaleate + H2O (R04001, EC 4.2.1.33). Catalysed by 3-isopropylmalate/(R)-2-methylmalate dehydratase large subunit: leuC; 3-isopropylmalate/(R)-2-methylmalate dehydratase small subunit: leuD.
3. (2R,3S)-3-Isopropylmalate => 4-Methyl-2-oxopentanoate. (2R,3S)-3-Isopropylmalate + NAD+ <=> (2S)-2-Isopropyl-3-oxosuccinate + NADH + H+ (R04426, EC 1.1.1.85). Catalysed by 3-isopropylmalate dehydrogenase: leuB (A33U_0108). Then: 4-Methyl-2-oxopentanoate + CO2 <=> (2S)-2-Isopropyl-3-oxosuccinate (R01652). Non-enzymatic.

Valine/isoleucine biosynthesis, pyruvate => valine / 2-oxobutanoate => isoleucine (module M00019, partly present)
1. Pyruvate => (S)-2-Acetolactate. (S)-2-Acetolactate + CO2 <=> 2 Pyruvate (R00226, EC 2.2.1.6). Catalysed by acetolactate synthase I/II/III large subunit: ilvI (A33U_0163).
2. (S)-2-Acetolactate <=> 3-Hydroxy-3-methyl-2-oxobutanoic acid (R05071, EC 1.1.1.86). Catalysed by ketol-acid reductoisomerase: ilvC (A33U_0161).
3. 3-Hydroxy-3-methyl-2-oxobutanoic acid => (R)-2,3-Dihydroxy-3-methylbutanoate. (R)-2,3-Dihydroxy-3-methylbutanoate + NADP+ <=> 3-Hydroxy-3-methyl-2-oxobutanoic acid + NADPH + H+ (R04440, EC 1.1.1.86). Catalysed by ketol-acid reductoisomerase: ilvC.
Alternative to steps 2-3: (S)-2-Acetolactate => (R)-2,3-Dihydroxy-3-methylbutanoate. (R)-2,3-Dihydroxy-3-methylbutanoate + NADP+ <=> (S)-2-Acetolactate + NADPH + H+ (R04439, EC 1.1.1.86). Catalysed by ketol-acid reductoisomerase: ilvC.
4. (R)-2,3-Dihydroxy-3-methylbutanoate => 3-Methyl-2-oxobutanoic acid. (R)-2,3-Dihydroxy-3-methylbutanoate <=> 3-Methyl-2-oxobutanoic acid + H2O (R04441, EC 4.2.1.9). Catalysed by dihydroxy-acid dehydratase: ilvD (A33U_029).
5. 3-Methyl-2-oxobutanoic acid <=> L-Valine. L-Valine + 2-Oxoglutarate <=> 3-Methyl-2-oxobutanoic acid + L-Glutamate (R01214, EC 2.6.1.42). Catalysed by branched-chain amino acid aminotransferase: ilvE (A33U_0211).
6. New starting compound: 2-Oxobutanoate => (S)-2-Aceto-2-hydroxybutanoate. Pyruvate + 2-Oxobutanoate <=> (S)-2-Aceto-2-hydroxybutanoate + CO2 (R08648, EC 2.2.1.6). Catalysed by acetolactate synthase I/II/III large subunit: ilvI.
7. (S)-2-Aceto-2-hydroxybutanoate <=> (R)-3-Hydroxy-3-methyl-2-oxopentanoate (R05069, EC 1.1.1.86). Catalysed by ketol-acid reductoisomerase: ilvC.
8. (R)-3-Hydroxy-3-methyl-2-oxopentanoate => (R)-2,3-Dihydroxy-3-methylpentanoate. (R)-2,3-Dihydroxy-3-methylpentanoate + NADP+ <=> (R)-3-Hydroxy-3-methyl-2-oxopentanoate + NADPH + H+ (R05068, EC 1.1.1.86). Catalysed by ketol-acid reductoisomerase: ilvC.
9. (R)-2,3-Dihydroxy-3-methylpentanoate => (S)-3-Methyl-2-oxopentanoic acid. (R)-2,3-Dihydroxy-3-methylpentanoate <=> (S)-3-Methyl-2-oxopentanoic acid + H2O (R05070, EC 4.2.1.9). Catalysed by dihydroxy-acid dehydratase: ilvD.
10. (S)-3-Methyl-2-oxopentanoic acid <=> L-Isoleucine. L-Isoleucine + 2-Oxoglutarate <=> (S)-3-Methyl-2-oxopentanoic acid + L-Glutamate (R02199, EC 2.6.1.42). Catalysed by branched-chain amino acid aminotransferase: ilvE.

Isoleucine biosynthesis, pyruvate => 2-oxobutanoate (module M00535, partly present)
1. Pyruvate => (R)-2-Methylmalate. Reaction R07399. No gene is listed for this step.
2. (R)-2-Methylmalate => 2-Methylmaleate. (R)-2-Methylmalate <=> 2-Methylmaleate + H2O (R03896, EC 4.2.1.35). Catalysed by 3-isopropylmalate/(R)-2-methylmalate dehydratase large subunit: leuC; 3-isopropylmalate/(R)-2-methylmalate dehydratase small subunit: leuD.
3. 2-Methylmaleate => D-erythro-3-Methylmalate. 2-Methylmaleate + H2O <=> D-erythro-3-Methylmalate (R03898, EC 4.2.1.35). Catalysed by 3-isopropylmalate/(R)-2-methylmalate dehydratase large subunit: leuC; 3-isopropylmalate/(R)-2-methylmalate dehydratase small subunit: leuD.
4. D-erythro-3-Methylmalate => 2-Oxobutanoate. 2-Oxobutanoate + CO2 + NADH + H+ <=> D-erythro-3-Methylmalate + NAD+ (R00994, EC 1.1.1.85). Catalysed by 3-isopropylmalate dehydrogenase: leuB.

Further reactions
L-Aspartate => 4-Phospho-L-aspartate. ATP + L-Aspartate <=> ADP + 4-Phospho-L-aspartate (R00480, EC 2.7.2.4). Catalysed by aspartate kinase: lysC (A33U_0142).
4-Phospho-L-aspartate => L-Aspartate 4-semialdehyde. L-Aspartate 4-semialdehyde + Orthophosphate + NADP+ <=> 4-Phospho-L-aspartate + NADPH + H+ (R02291, EC 1.2.1.11). Catalysed by aspartate-semialdehyde dehydrogenase: asd (A33U_0109).
2-Oxobutanoate <=> (S)-2-Aminobutanoate. (S)-2-Aminobutanoate + 2-Oxoglutarate <=> 2-Oxobutanoate + L-Glutamate (R10991, EC 2.6.1.42). Catalysed by branched-chain amino acid aminotransferase: ilvE.
alpha-Isopropylmalate => (2R,3S)-3-Isopropylmalate. (2R,3S)-3-Isopropylmalate <=> alpha-Isopropylmalate (R10170, EC 4.2.1.33). Catalysed by 3-isopropylmalate/(R)-2-methylmalate dehydratase large subunit: leuC; 3-isopropylmalate/(R)-2-methylmalate dehydratase small subunit: leuD.
(2R,3S)-3-Isopropylmalate => 4-Methyl-2-oxopentanoate. (2R,3S)-3-Isopropylmalate + NAD+ <=> 4-Methyl-2-oxopentanoate + CO2 + NADH + H+ (R10052, EC 1.1.1.85). Catalysed by 3-isopropylmalate dehydrogenase: leuB.
4-Methyl-2-oxopentanoate <=> L-Leucine. L-Leucine + 2-Oxoglutarate <=> 4-Methyl-2-oxopentanoate + L-Glutamate (R01090, EC 2.6.1.42). Catalysed by branched-chain amino acid aminotransferase: ilvE.
2-(2'-Methylthio)ethylmalic acid <=> 3-(2'-Methylthio)ethylmalic acid (R08620, EC 4.2.1.170). Catalysed by 3-isopropylmalate/(R)-2-methylmalate dehydratase large subunit: leuC.
Links 2-Oxo-5-methylthiopentanoic acid and Homomethionine. 2-Oxo-5-methylthiopentanoic acid + L-Amino acid <=> Homomethionine + 2-Oxo acid (R08622, EC 2.6.1.-). Catalysed by branched-chain amino acid aminotransferase: ilvE.
2-(3'-Methylthio)propylmalic acid <=> 3-(3'-Methylthio)propylmalic acid (R08624, EC 4.2.1.170). Catalysed by 3-isopropylmalate/(R)-2-methylmalate dehydratase large subunit: leuC.
Links 2-Oxo-6-methylthiohexanoic acid and Dihomomethionine. 2-Oxo-6-methylthiohexanoic acid + L-Amino acid <=> Dihomomethionine + 2-Oxo acid (R08626, EC 2.6.1.-). Catalysed by branched-chain amino acid aminotransferase: ilvE.
2-(4'-Methylthio)butylmalic acid <=> 3-(4'-Methylthio)butylmalic acid (R08628, EC 4.2.1.170). Catalysed by 3-isopropylmalate/(R)-2-methylmalate dehydratase large subunit: leuC.
2-(5'-Methylthio)pentylmalic acid <=> 3-(5'-Methylthio)pentylmalic acid (R08634, EC 4.2.1.170). Catalysed by 3-isopropylmalate/(R)-2-methylmalate dehydratase large subunit: leuC.
2-(6'-Methylthio)hexylmalic acid <=> 3-(6'-Methylthio)hexylmalic acid (R08641, EC 4.2.1.170). Catalysed by 3-isopropylmalate/(R)-2-methylmalate dehydratase large subunit: leuC.
2-(7'-Methylthio)heptylmalic acid <=> 3-(7'-Methylthio)heptylmalic acid (R08645, EC 4.2.1.170). Catalysed by 3-isopropylmalate/(R)-2-methylmalate dehydratase large subunit: leuC.

Modules complete in this genome
Leucine biosynthesis, 2-oxoisovalerate => 2-oxoisocaproate (M00432)
